One subsystem of 230658.4 (emmamglass/ProbioticsAndWomensHealth), a genome-scale metabolic model of Paraeggerthella hongkongensis: 17 reactions and 10 genes.
The model file names no subsystems; reactions are grouped by the subsystem or pathway that their identifiers have in BiGG, VMH, KEGG or MetaCyc, so a group may be only a fragment of its pathway.
Identifiers like tid:Thein_0043 are KEGG genes, often of other species, which seem to stand in for this genome's matching genes.

- L-Valine + Pyruvate ⇌ 3-Methyl-2-oxobutanoate + L-Alanine in the cytosol. Valine--Pyruvate Aminotransferase (EC 2.6.1.66), encoded by tid:Thein_0043.
- H2O + Acetyl-CoA + 3-Methyl-2-oxobutanoate → CoA + H+ + 2-Isopropylmalate in the cytosol. 2-Isopropylmalate Synthase (EC 2.3.3.13, 4.1.3.12), encoded by ele:Elen_0380 or gpa:GPA_02180.
- 2-Isopropylmalate ⇌ 2-Isopropylmaleate + H2O in the cytosol. Isopropylmalate Isomerase (EC 4.2.1.33), encoded by eyy:EGYY_22220 or ele:Elen_0584.
- 3-Isopropylmalate ⇌ H2O + 2-Isopropylmaleate in the cytosol. Isopropylmalate Isomerase (EC 4.2.1.33), encoded by eyy:EGYY_22220 or ele:Elen_0584.
- 3-Isopropylmalate + NAD ⇌ 2-isopropyl-3-oxosuccinate + NADH + H+ in the cytosol. (2R,3S)-3-isopropylmalate:NAD+ oxidoreductase (EC 1.1.1.85), encoded by ele:Elen_0585.
- NADP + 2,3-Dihydroxy-isovalerate ⇌ NADPH + H+ + 2-Oxo-3-hydroxyisovalerate in the cytosol. (R)-2,3-Dihydroxy-3-methylbutanoate:NADP+ oxidoreductase (EC 1.1.1.86), encoded by ele:Elen_1875.
- (2S)-2-hydroxy-2-methyl-3-oxobutanoate ⇌ 2-Oxo-3-hydroxyisovalerate in the cytosol. (S)-2-Acetolactate methylmutase (EC 1.1.1.86, 5.4.99.3), encoded by ele:Elen_1875.
- 2,3-Dihydroxy-3-methylvalerate + NADP ⇌ NADPH + H+ + (R)-3-Hydroxy-3-methyl-2-oxopentanoate in the cytosol. (R)-2,3-Dihydroxy-3-methylpentanoate:NADP+ oxidoreductase (EC 1.1.1.86), encoded by ele:Elen_1875.
- 2-Aceto-2-hydroxybutanoate ⇌ (R)-3-Hydroxy-3-methyl-2-oxopentanoate in the cytosol. (S)-2-Aceto-2-hydroxybutanoate:NADP+ oxidoreductase (isomerizing) (EC 1.1.1.86, 5.4.99.3), encoded by ele:Elen_1875.
- D-Citramalate ⇌ H2O + Citraconate in the cytosol. (R)-2-Methylmalate Hydro-Lyase (EC 4.2.1.35), encoded by eyy:EGYY_22220 or ele:Elen_0584.
- Citraconate + H2O ⇌ D-erythro-3-Methylmalate in the cytosol. 2-methylmaleate hydratase, encoded by eyy:EGYY_22220 or ele:Elen_0584.
- D-erythro-3-Methylmalate + NAD → NADH + CO2 + 2-Oxobutyrate in the cytosol. (2R,3S)-3-methylmalate:NAD+ oxidoreductase (EC 1.1.1.85), encoded by ele:Elen_0585.
- Pyruvate + H+ + 2-Oxobutyrate ⇌ CO2 + 2-Aceto-2-hydroxybutanoate in the cytosol. Acetolactate Synthase (EC 2.2.1.6), encoded by ele:Elen_1877 or ele:Elen_1876.
- 2,3-Dihydroxy-3-methylvalerate → 3MOP + H2O in the cytosol. Dihydroxy-Acid Dehydratase (EC 4.2.1.9), encoded by ele:Elen_1878.
- 2 Pyruvate + H+ → CO2 + (2S)-2-hydroxy-2-methyl-3-oxobutanoate in the cytosol. (S)-2-acetolactate pyruvate-lyase (carboxylating) (EC 2.2.1.6, 4.1.3.18), encoded by ele:Elen_1877 or ele:Elen_1876.
- (2S)-2-hydroxy-2-methyl-3-oxobutanoate + NADPH + H+ ⇌ (2R)-2,3-dihydroxy-3-methylbutanoate + NADP in the cytosol. (R)-2,3-Dihydroxy-3-methylbutanoate:NADP+ oxidoreductase (isomerizing) (EC 1.1.1.86), encoded by ele:Elen_1875.
- (2R)-2,3-dihydroxy-3-methylbutanoate → H2O + 3-Methyl-2-oxobutanoate in the cytosol. (R)-2,3-Dihydroxy-3-methylbutanoate hydro-lyase (EC 4.2.1.9), encoded by ele:Elen_1878.

Genes: tid:Thein_0043, ele:Elen_0585, ele:Elen_1875, eyy:EGYY_22220, ele:Elen_0584, ele:Elen_1878, ele:Elen_0380, gpa:GPA_02180, ele:Elen_1877, ele:Elen_1876

Subsystem: Valine, leucine and isoleucine biosynthesis